Xenobiotics metabolism in Salmonella enterica subsp enterica serovar Enteritidis str 17927
Subsystem of AGORA2 Salmonella enterica subsp enterica serovar Enteritidis str 17927, a genome-scale metabolic model of Salmonella enterica subsp enterica serovar Enteritidis str 17927, version 2.01. It holds 44 reactions and 40 genes.

- Aldophosphamide + proton + Nicotinamide adenine dinucleotide - reduced <=> Alcophosphamide + Nicotinamide adenine dinucleotide in the cytosol. alcophosphamide:NAD+ oxidoreductase, encoded by WP_000152558.1 or WP_000864924.1 or WP_000645184.1 or SEEE7927_RS45695 or SEEE7927_RS39680 or SEEE7927_RS42520.
- Water + Nicotinamide adenine dinucleotide + o-Formylbenzoic acid <=> 2 proton + Nicotinamide adenine dinucleotide - reduced + Phthalate in the cytosol. 2-carboxybenzaldehyde dehydrogenase, encoded by SEEE7927_RS31670 or WP_001289141.1 or WP_000799940.1.
- 2-Hydroxy-6-oxo-6-(2-carboxyphenyl)-hexa-2,4-dienoate + Water <=> proton + 2-Oxopent-4-enoate + Phthalate in the cytosol. 2-Hydroxy-6-oxo-6-(2-carboxyphenyl)-hexa-2,4-dienoate hydrolase, encoded by SEEE7927_RS41675.
- 2-Hydroxy-6-oxo-(2-aminophenyl)-hexa-2,4-dienoate + Water <=> anthranilate + proton + 2-Oxopent-4-enoate in the cytosol. 2-Hydroxy-6-oxo-(2-aminophenyl)-hexa-2,4-dienoate benzoylhydrolase, encoded by SEEE7927_RS41675.
- 2-Hydroxy-6-oxo-octa-2,4-dienoate + Water <=> proton + 2-Oxopent-4-enoate + Propionate in the cytosol. 2-Hydroxy-6-oxo-octa-2,4-dienoate acylhydrolase, encoded by SEEE7927_RS41675.
- Cyclohexylamine + Water + O2 => Cyclohexanone + Hydrogen peroxide + Ammonium in the cytosol. Cyclohexylamine:oxygen oxidoreductase (deaminating), encoded by SEEE7927_RS42265 or WP_000989184.1.
- 6-Oxohexanoate + proton <=> Cyclohexan-1,2-dione + Water in the cytosol. cyclohexane-1,2-dione acylhydrolase (decyclizing), encoded by SEEE7927_RS40950.
- Cyanohydrin <=> hydrogen cyanide + Ketone in the cytosol. Cyanohydrin benzaldehyde-lyase, encoded by WP_001186140.1.
- cis-2-Chlorodienelactone <=> trans-2-Chlorodienelactone in the cytosol. cis-2-Chloro-4-carboxymethylenebut-2-en-1,4-olide cis-trans-isomerase, encoded by SEEE7927_RS40955.
- cis-3-Chloro-2-propene-1-ol + Nicotinamide adenine dinucleotide <=> cis-3-Chloroallyl aldehyde + proton + Nicotinamide adenine dinucleotide - reduced in the cytosol. cis-3-Chloro-2-propene-1-ol:NAD+ oxidoreductase, encoded by WP_000645184.1 or SEEE7927_RS45695 or SEEE7927_RS42520 or SEEE7927_RS39680 or WP_000864924.1 or WP_000152558.1.
- Cephalosporin C + Water <=> Acetate + Deacetylcephalosporin C + proton in the cytosol. Cephalosporin-C acetylhdrolase, encoded by WP_000213959.1.
- 2,2-Dialkylglycine + 2 proton + Pyruvate <=> L-alanine + Carbon dioxide + Dialkyl ketone in the cytosol. 2,2-Dialkylglycine carboxylyase(amino-transferring), encoded by WP_000780208.1.
- 3,4-Dichloroaniline + Malonyl-CoA <=> N-(3,4-Dichlorophenyl)-malonamate + Coenzyme A in the cytosol. Malonyl-CoA:3,4-dichloroaniline N-malonyltransferase, encoded by WP_000200329.1 or SEEE7927_RS33035.
- Dichloromethane + Water <=> 2 Hydrochloric Acid + formaldehyde in the cytosol. Dichloromethane chloride-lyase (chloride-hydrolysing), encoded by SEEE7927_RS37165 or SEEE7927_RS25500 or WP_000281718.1.
- formaldehyde + Mycothiol + Nicotinamide adenine dinucleotide <=> proton + Nicotinamide adenine dinucleotide - reduced + S-Formylmycothiol in the cytosol. formaldehyde:NAD+ oxidoreductase (mycothiol-formylating), encoded by WP_001289141.1 or WP_000799940.1 or SEEE7927_RS31670.
- 5,6-Dihydro-5-fluorouracil + Water <=> alpha-Fluoro-beta-ureidopropionic acid + proton in the cytosol. 5,6-dihydro-5-fluorouracil amidohydrolase, encoded by SEEE7927_RS28570.
- 5-Deoxy-5-fluorocytidine + Water + proton <=> 5-Deoxy-5-fluorouridine + Ammonium in the cytosol. 5-deoxy-5-fluorocytidine aminohydrolase, encoded by SEEE7927_RS30100.
- Water + N-Formimino-L-aspartate <=> N-Formyl-L-aspartate + Ammonium in the cytosol. N-Formimino-L-aspartate iminohydrolase, encoded by SEEE7927_RS30030.
- 5-Fluorodeoxyuridine + ATP <=> 5-Fluorodeoxyuridine monophosphate + ADP in the cytosol. ATP:5-fluorodeoxyuridine 5-phosphotransferase, encoded by WP_001173663.1.
- 5-Fluorouridine + ATP <=> 5-Fluorouridine monophosphate + ADP in the cytosol. ATP:5-fluorouridine 5-phosphotransferase, encoded by WP_000806786.1 or SEEE7927_RS36040.
- 5-Fluorouracil + proton + 5-Phospho-alpha-D-ribose 1-diphosphate <=> 5-Fluorouridine monophosphate + Diphosphate in the cytosol. 5-fluorouridine monophosphate:diphosphate phospho-alpha-D-ribosyl-transferase, encoded by WP_000334205.1 or SEEE7927_RS32660.
- ATP + Guanidinoethyl methyl phosphate <=> ADP + proton + N-Phosphoguanidinoethyl methyl phosphate in the cytosol. ATP:guanidinoethyyl-methyl-phosphate phosphotransferase, encoded by SEEE7927_RS28445 or WP_000529555.1.
- Chloral Hydrate + proton + Nicotinamide adenine dinucleotide - reduced => Trichloroethanol + Water + Nicotinamide adenine dinucleotide in the cytosol. Trichloroethanol:NAD+ Oxidoreductase (EC 1.1.1.1), encoded by WP_000152558.1 or WP_000864924.1 or WP_000645184.1 or SEEE7927_RS45695 or SEEE7927_RS42520 or SEEE7927_RS39680.
- 2-Hydroxy-4-hydroxymethyl-benzaldehyde + Water + Nicotinamide adenine dinucleotide <=> 4-Hydroxymethylsalicylate + 2 proton + Nicotinamide adenine dinucleotide - reduced in the cytosol. 4-Hydroxymethylsalicylaldehyde: NAD+ Oxidoreductase, encoded by SEEE7927_RS31670 or WP_000799940.1 or WP_001289141.1.
- 1-Hydroxy-2-naphthaldehyde + Water + Nicotinamide adenine dinucleotide <=> 1-Hydroxy-2-naphthoate + 2 proton + Nicotinamide adenine dinucleotide - reduced in the cytosol. 1-Hydroxy-2-naphthaldehyde: NAD+ Oxidoreductase, encoded by SEEE7927_RS31670 or WP_000799940.1 or WP_001289141.1.
- 6-Oxo-2-hydroxycyclohexane-1-carboxyl-CoA + Water <=> 3-Hydroxypimelyl-CoA + proton in the cytosol. 2-hydroxy-6-oxocyclohexane-1-carbonyl-CoA hydrolase (decyclizing), encoded by SEEE7927_RS40870 or WP_000425484.1.
- 6-Ketoxycyclohex-1-ene-1-carboxyl-CoA + 2 Water <=> 3-Hydroxypimelyl-CoA + proton in the cytosol. 6-oxocyclohex-1-ene-1-carbonyl-CoA hydrolase (decyclizing), encoded by SEEE7927_RS41675.
- 4-Hydroxy-5-phenyltetrahydro-1,3-oxazin-2-one + Nicotinamide adenine dinucleotide <=> 5-Phenyl-1,3-oxazinane-2,4-dione + proton + Nicotinamide adenine dinucleotide - reduced in the cytosol. 4-hydroxy-5-phenyltetrahydro-1,3-oxazin-2-one:NAD+ oxidoreductase, encoded by SEEE7927_RS45695 or SEEE7927_RS39680 or SEEE7927_RS42520 or WP_000645184.1 or WP_000864924.1 or WP_000152558.1.
- 3-Isopropylbut-3-enoyl-CoA + Water <=> 3-Isopropylbut-3-enoic acid + Coenzyme A + 2 proton in the cytosol. 3-Isopropylbut-3-enoyl-CoA thioesterase, encoded by SEEE7927_RS40870 or WP_000425484.1.
- 4-Isopropenyl-2-ketocyclohexane-1-carboxyl-CoA + Water <=> 3-Isopropenylpimelyl-CoA + proton in the cytosol. 4-Isopropenyl-2-oxy-cyclohexanecarboxyl-CoA Hydrolase, encoded by SEEE7927_RS41675.
- 2-Oxocyclohexane-1-carbonyl-CoA + Water <=> 2 proton + Pimeloyl-CoA in the cytosol. 2-Ketocyclohexane-1-carboxyl-CoA Hydrolase, encoded by WP_000425484.1 or SEEE7927_RS40870.
- ATP + Deoxy-5-methylcytidylate <=> 5-Methyldeoxycytidine diphosphate + ADP in the cytosol. ATP:5-methyldeoxycytidine-5-phosphate phosphotransferase, encoded by WP_000224567.1.
- Water + 2-Hydroxy-3-methylbenzaldehyde + Nicotinamide adenine dinucleotide <=> 3-Methylsalicylate + 2 proton + Nicotinamide adenine dinucleotide - reduced in the cytosol. 3-Methylsalicylaldehyde: NAD+ Oxidoreductase, encoded by WP_000799940.1 or WP_001289141.1 or SEEE7927_RS31670.
- 1-Naphthaldehyde + Water + Nicotinamide adenine dinucleotide <=> alpha-Naphthoic acid + 2 proton + Nicotinamide adenine dinucleotide - reduced in the cytosol. 1-Naphthaldehyde: NAD+ Oxidoreductase, encoded by WP_000799940.1 or WP_001289141.1 or SEEE7927_RS31670.
- 2-Naphthaldehyde + Water + Nicotinamide adenine dinucleotide <=> beta-Naphthoic acid + 2 proton + Nicotinamide adenine dinucleotide - reduced in the cytosol. 2-Naphthaldehyde: NAD+ Oxidoreductase, encoded by SEEE7927_RS31670 or WP_000799940.1 or WP_001289141.1.
- 6-Oxo-2-hydroxy-7-(4-chlorophenyl)-3,8,8-trichloroocta-2E,4E,7E- trienoate + Water <=> 2-(4-Chlorophenyl)-3,3-dichloropropenoate + proton + 2-Hydroxy-3-chloropenta-2,4-dienoate in the cytosol. 6-Oxo-2-hydroxy-7-(4-chlorophenyl)-3,8,8-trichloroocta-2E,4E,7E-trienoate hydrolase, encoded by SEEE7927_RS41675.
- Water + Penicillin <=> proton + Penicilloic acid in the cytosol. Penicillin hydrolase, encoded by SEEE7927_RS28570.
- Water + Penicillin G => Benzylpenicilloic acid + proton in the cytosol. Penicillin G Hydrolase, encoded by SEEE7927_RS28570.
- Water + Paraoxon <=> 4-nitrophenolate + Diethylphosphoric acid + proton in the cytosol. Paraoxon Hydrolase, encoded by SEEE7927_RS39205 or WP_001675137.1.
- Water + Parathion <=> 4-nitrophenolate + Diethylthiophosphoric acid + proton in the cytosol. Parathion Hydrolase, encoded by SEEE7927_RS39205 or WP_001675137.1.
- 2-Phenyl-1,3-propanediol monocarbamate + Nicotinamide adenine dinucleotide <=> 3-Carbamoyl-2-phenylpropionaldehyde + proton + Nicotinamide adenine dinucleotide - reduced in the cytosol. 2-phenyl-1,3-propanediol monocarbamate:NAD+ oxidoreductase, encoded by WP_000645184.1 or SEEE7927_RS39680 or SEEE7927_RS45695 or SEEE7927_RS42520 or WP_000864924.1 or WP_000152558.1.
- Nicotinamide adenine dinucleotide + trans-3-Chloro-2-propene-1-ol <=> proton + Nicotinamide adenine dinucleotide - reduced + trans-3-Chloroallyl aldehyde in the cytosol. trans-3-Chloro-2-propene-1-ol:NAD+ oxidoreductase, encoded by WP_000864924.1 or WP_000152558.1 or WP_000645184.1 or SEEE7927_RS42520 or SEEE7927_RS45695 or SEEE7927_RS39680.
- 6-Thioinosine 5-monophosphate + Water + Nicotinamide adenine dinucleotide <=> 6-Thioxanthine 5-monophosphate + proton + Nicotinamide adenine dinucleotide - reduced in the cytosol. 6-thioinosine 5-monophosphate:NAD+ oxidoreductase, encoded by WP_000944174.1.
- ATP + Viomycin <=> ADP + proton + O-Phosphoviomycin in the cytosol. ATP:viomycin O-phosphotransferase, encoded by SEEE7927_RS44590 or WP_000002900.1.

Genes: WP_000152558.1, WP_000864924.1, WP_000645184.1, SEEE7927_RS45695, SEEE7927_RS39680, SEEE7927_RS42520, SEEE7927_RS31670, WP_001289141.1, WP_000799940.1, SEEE7927_RS42265, WP_000989184.1, SEEE7927_RS40950, WP_001186140.1, SEEE7927_RS40955, WP_000213959.1, WP_000780208.1, WP_000200329.1, SEEE7927_RS33035, SEEE7927_RS37165, SEEE7927_RS25500, WP_000281718.1, SEEE7927_RS28570, SEEE7927_RS30100, SEEE7927_RS30030, WP_001173663.1, WP_000806786.1, SEEE7927_RS36040, WP_000334205.1, SEEE7927_RS32660, SEEE7927_RS28445, WP_000529555.1, SEEE7927_RS41675, SEEE7927_RS40870, WP_000425484.1, WP_000224567.1, SEEE7927_RS39205, WP_001675137.1, WP_000944174.1, SEEE7927_RS44590, WP_000002900.1